Reactions with no subsystem in an organism or community that the file does not name (part 1 of 2)
Subsystem of AAA044N04 (joshamilton/Hamilton_acI_2017), a genome-scale metabolic model of an organism or community that the file does not name. It holds 190 reactions and 72 genes.

1. aminopeptidase (rxn12636_c)
   met-L-ala-L ⇌ L-Alanine + L-Methionine  (cytosol)
   Genes: AAA044N04_CDS_2540 or AAA044N04_CDS_1290 or (AAA044N04_CDS_2172 or AAA044N04_CDS_1694) or AAA044N04_CDS_2366

2. aminopeptidase (rxn12644_c)
   ala-L-Thr-L ⇌ L-Alanine + L-Threonine  (cytosol)
   Genes: AAA044N04_CDS_2540 or AAA044N04_CDS_2366 or AAA044N04_CDS_1290 or (AAA044N04_CDS_2172 or AAA044N04_CDS_1694)

3. aminopeptidase (rxn12640_c)
   ala-L-glu-L ⇌ L-Glutamate + L-Alanine  (cytosol)
   Genes: AAA044N04_CDS_2540 or AAA044N04_CDS_2366 or AAA044N04_CDS_1290 or (AAA044N04_CDS_2172 or AAA044N04_CDS_1694)

4. (5-Glutamyl)-peptide:amino-acid 5-glutamyltransferase (rxn02792_c), EC 2.3.2.2
   L-Glutamate + L-3-Cyanoalanine → gamma-Glutamyl-3-aminopropiononitrile  (cytosol)
   Genes: AAA044N04_CDS_1433

5. aminopeptidase (rxn12634_c)
   gly-glu-L ⇌ L-Glutamate + Glycine  (cytosol)
   Genes: AAA044N04_CDS_2540 or AAA044N04_CDS_2366 or AAA044N04_CDS_1290 or (AAA044N04_CDS_2172 or AAA044N04_CDS_1694)

6. 10-Formyltetrahydrofolate:L-glutamate ligase (ADP-forming) (rxn01210_c), EC 6.3.2.12, 6.3.2.17
   L-Glutamate + 10-Formyltetrahydrofolate → 10-Formyl-THF-L-glutamate  (cytosol)
   Genes: AAA044N04_CDS_2377 and AAA044N04_CDS_2377

7. aminopeptidase (rxn12637_c), EC 3.4.13.18
   gly-asp-L ⇌ Glycine + L-Aspartate  (cytosol)
   Genes: AAA044N04_CDS_2540 or AAA044N04_CDS_2366 or AAA044N04_CDS_1290 or (AAA044N04_CDS_2172 or AAA044N04_CDS_1694)

8. Gly-Cys aminopeptidase (rxn12844_c), EC 3.4.11.2
   Gly-Cys ⇌ Glycine + L-Cysteine  (cytosol)
   Genes: AAA044N04_CDS_2540 or AAA044N04_CDS_2366 or AAA044N04_CDS_1290 or (AAA044N04_CDS_2172 or AAA044N04_CDS_1694)

9. aminopeptidase (rxn12645_c)
   gly-asn-L ⇌ Glycine + L-Asparagine  (cytosol)
   Genes: AAA044N04_CDS_2540 or AAA044N04_CDS_2366 or AAA044N04_CDS_1290 or (AAA044N04_CDS_2172 or AAA044N04_CDS_1694)

10. Gly-Leu aminopeptidase (rxn12845_c), EC 3.4.11.2
   Gly-Leu ⇌ Glycine + L-Leucine  (cytosol)
   Genes: AAA044N04_CDS_2540 or AAA044N04_CDS_2366 or AAA044N04_CDS_1290 or (AAA044N04_CDS_2172 or AAA044N04_CDS_1694)

11. aminopeptidase (rxn12641_c), EC 3.4.13.18
   L-alanylglycine ⇌ Glycine + L-Alanine  (cytosol)
   Genes: AAA044N04_CDS_2540 or AAA044N04_CDS_2366 or AAA044N04_CDS_1290 or (AAA044N04_CDS_2172 or AAA044N04_CDS_1694)

12. aminopeptidase (rxn12646_c), EC 3.4.13.18
   Gly-Gln ⇌ Glycine + L-Glutamine  (cytosol)
   Genes: AAA044N04_CDS_2540 or AAA044N04_CDS_2366 or AAA044N04_CDS_1290 or (AAA044N04_CDS_2172 or AAA044N04_CDS_1694)

13. Gly-Phe aminopeptidase (rxn12846_c), EC 3.4.11.2
   Gly-Phe ⇌ Glycine + L-Phenylalanine  (cytosol)
   Genes: AAA044N04_CDS_2540 or AAA044N04_CDS_2366 or AAA044N04_CDS_1290 or (AAA044N04_CDS_2172 or AAA044N04_CDS_1694)

14. Gly-Try aminopeptidase (rxn12847_c), EC 3.4.11.2
   Gly-Tyr ⇌ Glycine + L-Tyrosine  (cytosol)
   Genes: AAA044N04_CDS_2540 or AAA044N04_CDS_2366 or AAA044N04_CDS_1290 or (AAA044N04_CDS_2172 or AAA044N04_CDS_1694)

15. aminopeptidase (rxn12635_c), EC 3.4.13.18
   Gly-Met ⇌ Glycine + L-Methionine  (cytosol)
   Genes: AAA044N04_CDS_2540 or AAA044N04_CDS_2366 or AAA044N04_CDS_1290 or (AAA044N04_CDS_2172 or AAA044N04_CDS_1694)

16. thiazole phosphate synthesis (rxn09310_c)
   L-Tyrosine + L-Cysteine + 1-deoxy-D-xylulose5-phosphate → L-Alanine + 4-Methyl-5--2-phosphoethyl-thiazole + 4-Hydroxy-benzylalcohol  (cytosol)
   Genes: AAA044N04_CDS_2182 and unknown gene and (AAA044N04_CDS_2009 or AAA044N04_CDS_242) and unknown genes

17. aminopeptidase (rxn12633_c), EC 3.4.13.18
   ala-L-asp-L ⇌ L-Alanine + L-Aspartate  (cytosol)
   Genes: AAA044N04_CDS_2540 or AAA044N04_CDS_2366 or AAA044N04_CDS_1290 or (AAA044N04_CDS_2172 or AAA044N04_CDS_1694)

18. aminopeptidase (rxn12642_c), EC 3.4.13.18
   Ala-His ⇌ L-Alanine + L-Histidine  (cytosol)
   Genes: AAA044N04_CDS_2540 or AAA044N04_CDS_2366 or AAA044N04_CDS_1290 or (AAA044N04_CDS_2172 or AAA044N04_CDS_1694)

19. aminopeptidase (rxn12639_c), EC 3.4.13.18
   Ala-Gln ⇌ L-Alanine + L-Glutamine  (cytosol)
   Genes: AAA044N04_CDS_2540 or AAA044N04_CDS_2366 or AAA044N04_CDS_1290 or (AAA044N04_CDS_2172 or AAA044N04_CDS_1694)

20. O-Succinyl-L-homoserine succinate-lyase (adding cysteine) (rxn01816_c), EC 2.5.1.48
   Succinate + Cystathionine ⇌ L-Cysteine + O-Succinyl-L-homoserine  (cytosol)
   Genes: AAA044N04_CDS_2328

21. Lactose galactohydrolase (rxn00816_c), EC 3.2.1.108, 3.2.1.23
   LACT ⇌ D-Glucose + Galactose  (cytosol)
   Genes: AAA044N04_CDS_2026

22. beta-glucosidase (methyl-alpha-D-glucoside) (rxn09978_c), EC 3.2.1.21
   alpha-Methyl-D-glucoside ⇌ D-Glucose + Methanol  (cytosol)
   Genes: AAA044N04_CDS_1982 or AAA044N04_CDS_1949

23. xylose isomerase (rxn00223_c), EC 5.3.1.5
   D-Glucose ⇌ D-Fructose  (cytosol)
   Genes: AAA044N04_CDS_1381

24. ATP:D-fructose 6-phosphotransferase (rxn00547_c), EC 2.7.1.1, 2.7.1.4
   D-Fructose ⇌ D-fructose-6-phosphate  (cytosol)
   Genes: AAA044N04_CDS_2005

25. D-Glucose-6-phosphate ketol-isomerase (rxn00558_c), EC 5.3.1.9
   D-glucose-6-phosphate ⇌ D-fructose-6-phosphate  (cytosol)
   Genes: AAA044N04_CDS_2505

26. beta-glucosidase (rxn09979_c), EC 3.2.1.21
   beta-Methylglucoside ⇌ D-Glucose + Methanol  (cytosol)
   Genes: AAA044N04_CDS_1982 or AAA044N04_CDS_1949

27. 2-Methylpropanoyl-CoA:oxygen 2,3-oxidoreductase (rxn01923_c), EC 1.3.99.2
   2 Isobutyryl-CoA → 2 Methacrylyl-CoA  (cytosol)
   Genes: AAA044N04_CDS_2055

28. aldehyde dehydrogenase (glyoxylate, NAD) (rxn05734_c)
   Glyoxalate ⇌ Oxalate  (cytosol)
   Genes: AAA044N04_CDS_2148 or AAA044N04_CDS_2571 or AAA044N04_CDS_1459 or AAA044N04_CDS_2149 or AAA044N04_CDS_1414 or AAA044N04_CDS_1372

29. 10-methyl-trans-undec-2-enoyl-ACP:NAD+ oxidoreductase (A-specific) (rxn05448_c), EC 1.3.1.0
   10-methyl-trans-undec-2-enoyl-ACP → 10-methyl-undecanoyl-ACP  (cytosol)
   Genes: AAA044N04_CDS_2521

30. 10-methyl-undecanoyl-ACP:malonyl-[acyl-carrier-protein] C-acyltransferase (decarboxylating) (rxn05425_c), EC 2.3.1.0
   Malonyl-acyl-carrierprotein- + 10-methyl-undecanoyl-ACP → ACP + 12-methyl-3-oxo-tridecanoyl-ACP  (cytosol)
   Genes: AAA044N04_CDS_1518 and AAA044N04_CDS_1516

31. 2-methylpropionyl-CoA:[acyl-carrier-protein] transferase (rxn05408_c), EC 2.3.1.0
   Isobutyryl-CoA + ACP ⇌ isobutyryl-ACP  (cytosol)
   Genes: AAA044N04_CDS_1519

32. 2-methylpropionyl-ACP:malonyl-[acyl-carrier-protein] C-acyltransferase (decarboxylating) (rxn05409_c), EC 2.3.1.0
   Malonyl-acyl-carrierprotein- + isobutyryl-ACP → ACP + 4-methyl-3-oxo-pentanoyl-ACP  (cytosol)
   Genes: AAA044N04_CDS_1518 and AAA044N04_CDS_1516

33. 13-methyl-tetra-decanoyl-ACP:[acyl-carrier-protein] transferase (rxn05453_c), EC 2.3.1.0
   13-methyl-tetra-decanoyl-ACP ⇌ fa3coa + ACP  (cytosol)
   Genes: AAA044N04_CDS_1519

34. isopentadecanoyl-1-acylglycerol-3-phosphate O-acyltransferase (rxn10217_c), EC 2.3.1.51
   fa3coa + 1-isopentadecanoyl-sn-glycerol 3-phosphate → 1,2-diisopentadecanoyl-sn-glycerol 3-phosphate  (cytosol)
   Genes: AAA044N04_CDS_1685 or AAA044N04_CDS_1607 or AAA044N04_CDS_1667

35. isopentadecanoyl-phosphatidate cytidylyltransferase (rxn10223_c), EC 2.7.7.41
   CTP + 1,2-diisopentadecanoyl-sn-glycerol 3-phosphate ⇌ CDP-1,2-diisopentadecanoylglycerol  (cytosol)
   Genes: AAA044N04_CDS_1561

36. isopentadecanoyl-CDPdiacylglycerol:sn-glycerol-3-phosphate 3-phosphatidyltransferase (rxn10262_c), EC 2.7.8.5
   Glycerol-3-phosphate + CDP-1,2-diisopentadecanoylglycerol ⇌ CMP + Diisopentadecanoylphosphatidylglycerophosphate  (cytosol)
   Genes: AAA044N04_CDS_1812 or AAA044N04_CDS_1727 or AAA044N04_CDS_1594

37. 14-methyl-hexa-decanoyl-ACP:[acyl-carrier-protein] transferase (rxn05452_c), EC 2.3.1.0
   14-methyl-hexa-decanoyl-ACP ⇌ fa12coa + ACP  (cytosol)
   Genes: AAA044N04_CDS_1519

38. anteisoheptadecanoyl-1-acylglycerol-3-phosphate O-acyltransferase (rxn10215_c), EC 2.3.1.51
   fa12coa + 1-anteisoheptadecanoyl-sn-glycerol 3-phosphate → 1,2-dianteisoheptadecanoyl-sn-glycerol 3-phosphate  (cytosol)
   Genes: AAA044N04_CDS_1685 or AAA044N04_CDS_1607 or AAA044N04_CDS_1667

39. anteisoheptadecanoyl-phosphatidate cytidylyltransferase (rxn10221_c), EC 2.7.7.41
   CTP + 1,2-dianteisoheptadecanoyl-sn-glycerol 3-phosphate ⇌ CDP-1,2-dianteisoheptadecanoylglycerol  (cytosol)
   Genes: AAA044N04_CDS_1561

40. anteisoheptadecanoyl-CDPdiacylglycerol:sn-glycerol-3-phosphate 3-phosphatidyltransferase (rxn10260_c), EC 2.7.8.5
   Glycerol-3-phosphate + CDP-1,2-dianteisoheptadecanoylglycerol ⇌ CMP + Dianteisoheptadecanoylphosphatidylglycerophosphate  (cytosol)
   Genes: AAA044N04_CDS_1812 or AAA044N04_CDS_1727 or AAA044N04_CDS_1594

41. stearyl-ACP:[acyl-carrier-protein] transferase (rxn05459_c), EC 2.3.1.3
   Octodecanoyl-ACP ⇌ strcoa + ACP  (cytosol)
   Genes: AAA044N04_CDS_1519

42. stearoyl-1-acylglycerol-3-phosphate O-acyltransferase (rxn10213_c), EC 2.3.1.51
   strcoa + 1-octadecanoyl-sn-glycerol 3-phosphate → 1,2-dioctadecanoyl-sn-glycerol 3-phosphate  (cytosol)
   Genes: AAA044N04_CDS_1685 or AAA044N04_CDS_1607 or AAA044N04_CDS_1667

43. CDP-diacylglycerol synthetase (n-C18:0) (rxn08311_c), EC 2.7.7.41
   CTP + 1,2-dioctadecanoyl-sn-glycerol 3-phosphate ⇌ CDP-1,2-dioctadecanoylglycerol  (cytosol)
   Genes: AAA044N04_CDS_1561

44. Phosphatidylglycerol synthase (n-C18:0) (rxn09113_c), EC 2.7.8.5
   Glycerol-3-phosphate + CDP-1,2-dioctadecanoylglycerol ⇌ CMP + Phosphatidylglycerophosphate dioctadecanoyl  (cytosol)
   Genes: AAA044N04_CDS_1812 or AAA044N04_CDS_1727 or AAA044N04_CDS_1594

45. 3-methylbutanoyl-CoA:[acyl-carrier-protein] transferase (rxn05383_c), EC 2.3.1.0
   Isovaleryl-CoA + ACP ⇌ isovaleryl-ACP  (cytosol)
   Genes: AAA044N04_CDS_1519

46. 3-methylbutanoyl-ACP:malonyl-[acyl-carrier-protein] C-acyltransferase (decarboxylating) (rxn05384_c), EC 2.3.1.0
   Malonyl-acyl-carrierprotein- + isovaleryl-ACP → ACP + 5-methyl-3-oxo-hexanoyl-ACP  (cytosol)
   Genes: AAA044N04_CDS_1518 and AAA044N04_CDS_1516

47. 14-methyl-pentadecanoyl-ACP:[acyl-carrier-protein] transferase (rxn05456_c), EC 2.3.1.0
   14-methyl-pentadecanoyl-ACP ⇌ fa6coa + ACP  (cytosol)
   Genes: AAA044N04_CDS_1519

48. isohexadecanoyl-1-acylglycerol-3-phosphate O-acyltransferase (rxn10219_c), EC 2.3.1.51
   fa6coa + 1-isohexadecanoyl-sn-glycerol 3-phosphate → 1,2-diisohexadecanoyl-sn-glycerol 3-phosphate  (cytosol)
   Genes: AAA044N04_CDS_1685 or AAA044N04_CDS_1607 or AAA044N04_CDS_1667

49. isohexadecanoyl-phosphatidate cytidylyltransferase (rxn10225_c), EC 2.7.7.41
   CTP + 1,2-diisohexadecanoyl-sn-glycerol 3-phosphate ⇌ CDP-1,2-diisohexadecanoylglycerol  (cytosol)
   Genes: AAA044N04_CDS_1561

50. isohexadecanoyl-CDPdiacylglycerol:sn-glycerol-3-phosphate 3-phosphatidyltransferase (rxn10264_c), EC 2.7.8.5
   Glycerol-3-phosphate + CDP-1,2-diisohexadecanoylglycerol ⇌ CMP + Diisohexadecanoylphosphatidylglycerophosphate  (cytosol)
   Genes: AAA044N04_CDS_1812 or AAA044N04_CDS_1727 or AAA044N04_CDS_1594

51. 12-methyl-tridecanoyl-ACP:[acyl-carrier-protein] transferase (rxn05455_c), EC 2.3.1.0
   12-methyl-tridecanoyl-ACP ⇌ fa1coa + ACP  (cytosol)
   Genes: AAA044N04_CDS_1519

52. isotetradecanoyl-1-acylglycerol-3-phosphate O-acyltransferase (rxn10216_c), EC 2.3.1.51
   fa1coa + 1-isotetradecanoyl-sn-glycerol 3-phosphate → 1,2-diisotetradecanoyl-sn-glycerol 3-phosphate  (cytosol)
   Genes: AAA044N04_CDS_1685 or AAA044N04_CDS_1607 or AAA044N04_CDS_1667

53. isotetradecanoyl-phosphatidate cytidylyltransferase (rxn10222_c), EC 2.7.7.41
   CTP + 1,2-diisotetradecanoyl-sn-glycerol 3-phosphate ⇌ CDP-1,2-diisotetradecanoylglycerol  (cytosol)
   Genes: AAA044N04_CDS_1561

54. isotetradecanoyl-CDPdiacylglycerol:sn-glycerol-3-phosphate 3-phosphatidyltransferase (rxn10261_c), EC 2.7.8.5
   Glycerol-3-phosphate + CDP-1,2-diisotetradecanoylglycerol ⇌ CMP + Diisotetradecanoylphosphatidylglycerophosphate  (cytosol)
   Genes: AAA044N04_CDS_1812 or AAA044N04_CDS_1727 or AAA044N04_CDS_1594

55. 12-methyl-tetra-decanoyl-ACP:[acyl-carrier-protein] transferase (rxn05451_c), EC 2.3.1.0
   12-methyl-tetra-decanoyl-ACP ⇌ fa4coa + ACP  (cytosol)
   Genes: AAA044N04_CDS_1519

56. anteisopentadecanoyl-1-acylglycerol-3-phosphate O-acyltransferase (rxn10218_c), EC 2.3.1.51
   fa4coa + 1-anteisopentadecanoyl-sn-glycerol 3-phosphate → 1,2-dianteisopentadecanoyl-sn-glycerol 3-phosphate  (cytosol)
   Genes: AAA044N04_CDS_1685 or AAA044N04_CDS_1607 or AAA044N04_CDS_1667

57. anteisopentadecanoyl-phosphatidate cytidylyltransferase (rxn10224_c), EC 2.7.7.41
   CTP + 1,2-dianteisopentadecanoyl-sn-glycerol 3-phosphate ⇌ CDP-1,2-dianteisopentadecanoylglycerol  (cytosol)
   Genes: AAA044N04_CDS_1561

58. anteisopentadecanoyl-CDPdiacylglycerol:sn-glycerol-3-phosphate 3-phosphatidyltransferase (rxn10263_c), EC 2.7.8.5
   Glycerol-3-phosphate + CDP-1,2-dianteisopentadecanoylglycerol ⇌ CMP + Dianteisopentadecanoylphosphatidylglycerophosphate  (cytosol)
   Genes: AAA044N04_CDS_1812 or AAA044N04_CDS_1727 or AAA044N04_CDS_1594

59. 2-methylbutanoyl-CoA:[acyl-carrier-protein] transferase (rxn05358_c), EC 2.3.1.0
   2-Methylbutyryl-CoA + ACP ⇌ 2-methylbutyryl-ACP  (cytosol)
   Genes: AAA044N04_CDS_1519

60. 4-methyl-3-oxo-hexanoyl-ACP:malonyl-[acyl-carrier-protein] C-acyltransferase (decarboxylating) (rxn05359_c), EC 2.3.1.0
   Malonyl-acyl-carrierprotein- + 2-methylbutyryl-ACP → ACP + 4-methyl-3-oxo-hexanoyl-ACP  (cytosol)
   Genes: AAA044N04_CDS_1518 and AAA044N04_CDS_1516

61. tetradecanoyl-ACP:[acyl-carrier-protein] transferase (rxn05457_c)
   Myristoyl-ACP ⇌ Myristoyl-CoA + ACP  (cytosol)
   Genes: AAA044N04_CDS_1519

62. myristoyl-1-acylglycerol-3-phosphate O-acyltransferase (rxn10212_c), EC 2.3.1.51
   Myristoyl-CoA + 1-tetradecanoyl-sn-glycerol 3-phosphate → 1,2-ditetradecanoyl-sn-glycerol 3-phosphate  (cytosol)
   Genes: AAA044N04_CDS_1685 or AAA044N04_CDS_1607 or AAA044N04_CDS_1667

63. CDP-diacylglycerol synthetase (n-C14:0) (rxn08307_c), EC 2.7.7.41
   CTP + 1,2-ditetradecanoyl-sn-glycerol 3-phosphate ⇌ CDP-1,2-ditetradecanoylglycerol  (cytosol)
   Genes: AAA044N04_CDS_1561

64. Phosphatidylglycerol synthase (n-C14:0) (rxn09109_c), EC 2.7.8.5
   Glycerol-3-phosphate + CDP-1,2-ditetradecanoylglycerol ⇌ CMP + Phosphatidylglycerophosphate ditetradecanoyl  (cytosol)
   Genes: AAA044N04_CDS_1812 or AAA044N04_CDS_1727 or AAA044N04_CDS_1594

65. 15-methyl-hexa-decanoyl-ACP:[acyl-carrier-protein] transferase (rxn05454_c), EC 2.3.1.0
   15-methyl-hexa-decanoyl-ACP ⇌ fa11coa + ACP  (cytosol)
   Genes: AAA044N04_CDS_1519

66. isoheptadecanoyl-1-acylglycerol-3-phosphate O-acyltransferase (rxn10214_c), EC 2.3.1.51
   fa11coa + 1-isoheptadecanoyl-sn-glycerol 3-phosphate → 1,2-diisoheptadecanoyl-sn-glycerol 3-phosphate  (cytosol)
   Genes: AAA044N04_CDS_1685 or AAA044N04_CDS_1607 or AAA044N04_CDS_1667

67. isoheptadecanoyl-phosphatidate cytidylyltransferase (rxn10220_c), EC 2.7.7.41
   CTP + 1,2-diisoheptadecanoyl-sn-glycerol 3-phosphate ⇌ CDP-1,2-diisoheptadecanoylglycerol  (cytosol)
   Genes: AAA044N04_CDS_1561

68. isoheptadecanoyl-CDPdiacylglycerol:sn-glycerol-3-phosphate 3-phosphatidyltransferase (rxn10259_c), EC 2.7.8.5
   Glycerol-3-phosphate + CDP-1,2-diisoheptadecanoylglycerol ⇌ CMP + Diisoheptadecanoylphosphatidylglycerophosphate  (cytosol)
   Genes: AAA044N04_CDS_1812 or AAA044N04_CDS_1727 or AAA044N04_CDS_1594

69. 4-methyl-3-oxo-hexanoyl-ACP:NADP+ oxidoreductase (rxn05360_c), EC 1.1.1.0
   4-methyl-3-oxo-hexanoyl-ACP ⇌ 4-methyl-3-hydroxy-hexanoyl-ACP  (cytosol)
   Genes: AAA044N04_CDS_2563 or AAA044N04_CDS_2520

70. 5-methyl-3-oxo-hexanoyl-ACP:NADP+ oxidoreductase (rxn05385_c), EC 1.1.1.0
   5-methyl-3-oxo-hexanoyl-ACP ⇌ 5-methyl-3-hydroxy-hexanoyl-ACP  (cytosol)
   Genes: AAA044N04_CDS_2563 or AAA044N04_CDS_2520

71. 4-methyl-3-oxo-pentanoyl-ACP:NADP+ oxidoreductase (rxn05410_c), EC 1.1.1.0
   4-methyl-3-oxo-pentanoyl-ACP ⇌ 4-methyl-3-hydroxy-pentanoyl-ACP  (cytosol)
   Genes: AAA044N04_CDS_2563 or AAA044N04_CDS_2520

72. 12-methyl-3-oxo-tridecanoyl-ACP:NADP+ oxidoreductase (rxn05426_c), EC 1.1.1.0
   12-methyl-3-oxo-tridecanoyl-ACP ⇌ 12-methyl-3-hydroxy-tridecanoyl-ACP  (cytosol)
   Genes: AAA044N04_CDS_2563 or AAA044N04_CDS_2520

73. NCAIR synthetase and NCAIR mutase (rxn05229_c)
   AIR → 5'-Phosphoribosyl-4-carboxy-5-aminoimidazole  (cytosol)
   Genes: AAA044N04_CDS_2159 and AAA044N04_CDS_2158

74. 3-Oxooctodecanoyl-ACP:malonyl-[acyl-carrier-protein] C-acyltransferase (decarboxylating) (rxn05460_c), EC 2.3.1.0
   hexadecanoyl-acp + Malonyl-acyl-carrierprotein- → ACP + 3-Oxooctodecanoyl-ACP  (cytosol)
   Genes: AAA044N04_CDS_1518 and AAA044N04_CDS_1516

75. 3-Hydroxyoctodecanoyl-ACP:NADP+ oxidoreductase (rxn05461_c), EC 1.1.1.0
   3-Oxooctodecanoyl-ACP ⇌ 3-Hydroxyoctodecanoyl-ACP  (cytosol)
   Genes: AAA044N04_CDS_2563 or AAA044N04_CDS_2520

76. Peptidoglycan subunit synthesis (rxn10199_c)
   Undecaprenyl-diphospho-N-acetylmuramoyl--N-acetylglucosamine-L-ala-D-glu-meso-2-6-diaminopimeloyl-D-ala-D-ala + Peptidoglycan polymer (n-1 subunits) ⇌ Bactoprenyl diphosphate + Peptidoglycan polymer (n subunits)  (cytosol)
   Genes: AAA044N04_CDS_1922

77. 2-Methyl-3-oxopropanoate:NAD+ oxidoreductase (CoA-propanoylating) (rxn00671_c), EC 1.2.1.27
   3-Oxo-2-methylpropanoate ⇌ Propionyl-CoA  (cytosol)
   Genes: AAA044N04_CDS_2099

78. 12-methyl-trans-tetra-dec-2-enoyl-ACP:NAD+ oxidoreductase (A-specific) (rxn05437_c), EC 1.3.1.0
   12-methyl-trans-tetra-dec-2-enoyl-ACP → 12-methyl-tetra-decanoyl-ACP  (cytosol)
   Genes: AAA044N04_CDS_2521

79. 12-methyl-tetra-decanoyl-ACP:malonyl-[acyl-carrier-protein] C-acyltransferase (decarboxylating) (rxn05379_c), EC 2.3.1.0
   Malonyl-acyl-carrierprotein- + 12-methyl-tetra-decanoyl-ACP → ACP + 14-methyl-3-oxo-hexa-decanoyl-ACP  (cytosol)
   Genes: AAA044N04_CDS_1518 and AAA044N04_CDS_1516

80. 14-methyl-3-oxo-hexa-decanoyl-ACP:NADP+ oxidoreductase (rxn05380_c), EC 1.1.1.0
   14-methyl-3-oxo-hexa-decanoyl-ACP ⇌ 14-methyl-3-hydroxy-hexa-decanoyl-ACP  (cytosol)
   Genes: AAA044N04_CDS_2563 or AAA044N04_CDS_2520

81. myristoyl-lipoteichoic acid synthesis (n=24), linked, N-acetylglucosamine substituted (rxn10308_c), EC 2.7.8.-
   24 UDP-N-acetylglucosamine + Myristoyllipoteichoic acid (n=24), linked, unsubstituted ⇌ 24 UDP + Myristoyllipoteichoic acid (n=24), linked, N-acetyl-D-glucosamine  (cytosol)
   Genes: AAA044N04_CDS_1999 or AAA044N04_CDS_1396

82. FACOAL150(ISO) (rxn05249_c), EC 6.2.1.3
   fa3 → fa3coa  (cytosol)
   Genes: AAA044N04_CDS_1662

83. Undecaprenyl-diphospho-N-acetylmuramoyl-(N-acetylglucosamine)- (rxn03409_c), EC 6.3.1.2
   Undecaprenyl-diphospho-N-acetylmuramoyl--N-acetylglucosamine-L-ala-D-glu-meso-2-6-diaminopimeloyl-D-ala-D-ala → Undecaprenyl-diphospho-N-acetylmuramoyl-(N-acetylglucosamine)-L-alanyl-D-glutaminyl-meso-2,6-diaminopimeloyl-D-alanyl-D-alanine  (cytosol)
   Genes: AAA044N04_CDS_1487 or AAA044N04_CDS_1681

84. anteisoheptadecanoyl-lipoteichoic acid synthesis (n=24), linked, N-acetylglucosamine substituted (rxn10311_c), EC 2.7.8.-
   24 UDP-N-acetylglucosamine + Anteisoheptadecanoyllipoteichoic acid (n=24), linked, unsubstituted ⇌ 24 UDP + Anteisoheptadecanoyllipoteichoic acid (n=24), linked, N-acetyl-D-glucosamine  (cytosol)
   Genes: AAA044N04_CDS_1999 or AAA044N04_CDS_1396

85. trans-Octodec-2-enoyl-ACP:NAD+ oxidoreductase (A-specific) (rxn05464_c), EC 1.3.1.0
   trans-Octodec-2-enoyl-ACP → Octodecanoyl-ACP  (cytosol)
   Genes: AAA044N04_CDS_2521

86. 13-methyl-trans-tetra-dec-2-enoyl-ACP:NAD+ oxidoreductase (A-specific) (rxn05443_c), EC 1.3.1.0
   13-methyl-trans-tetra-dec-2-enoyl-ACP → 13-methyl-tetra-decanoyl-ACP  (cytosol)
   Genes: AAA044N04_CDS_2521

87. 13-methyl-tetra-decanoyl-ACP:malonyl-[acyl-carrier-protein] C-acyltransferase (decarboxylating) (rxn05404_c), EC 2.3.1.0
   Malonyl-acyl-carrierprotein- + 13-methyl-tetra-decanoyl-ACP → ACP + 15-methyl-3-oxo-hexa-decanoyl-ACP  (cytosol)
   Genes: AAA044N04_CDS_1518 and AAA044N04_CDS_1516

88. 15-methyl-3-oxo-hexa-decanoyl-ACP:NADP+ oxidoreductase (rxn05405_c), EC 1.1.1.0
   15-methyl-3-oxo-hexa-decanoyl-ACP ⇌ 15-methyl-3-hydroxy-hexa-decanoyl-ACP  (cytosol)
   Genes: AAA044N04_CDS_2563 or AAA044N04_CDS_2520

89. 1-octadec-7-enoyl-sn-glycerol 3-phosphate O-acyltransferase (n-C18:1) (rxn08089_c), EC 2.3.1.51
   Octadecenoyl-ACP + 1-octadec-11-enoyl-sn-glycerol 3-phosphate → ACP + 1,2-dioctadec-11-enoyl-sn-glycerol 3-phosphate  (cytosol)
   Genes: AAA044N04_CDS_1685 or AAA044N04_CDS_1607 or AAA044N04_CDS_1667

90. CDP-diacylglycerol synthetase (n-C18:1) (rxn08312_c), EC 2.7.7.41
   CTP + 1,2-dioctadec-11-enoyl-sn-glycerol 3-phosphate ⇌ CDP-1,2-dioctadec-11-enoylglycerol  (cytosol)
   Genes: AAA044N04_CDS_1561

91. Phosphatidylglycerol synthase (n-C18:1) (rxn09114_c), EC 2.7.8.5
   Glycerol-3-phosphate + CDP-1,2-dioctadec-11-enoylglycerol ⇌ CMP + Phosphatidylglycerophosphate dioctadec-11-enoyl  (cytosol)
   Genes: AAA044N04_CDS_1812 or AAA044N04_CDS_1727 or AAA044N04_CDS_1594

92. 6-methyl-trans-oct-2-enoyl-ACP:NAD+ oxidoreductase (A-specific) (rxn05434_c), EC 1.3.1.0
   6-methyl-trans-oct-2-enoyl-ACP → 6-methyl-octanoyl-ACP  (cytosol)
   Genes: AAA044N04_CDS_2521

93. 6-methyl-octanoyl-ACP:malonyl-[acyl-carrier-protein] C-acyltransferase (decarboxylating) (rxn05367_c), EC 2.3.1.0
   Malonyl-acyl-carrierprotein- + 6-methyl-octanoyl-ACP → ACP + 8-methyl-3-oxo-decanoyl-ACP  (cytosol)
   Genes: AAA044N04_CDS_1518 and AAA044N04_CDS_1516

94. 8-methyl-3-oxo-decanoyl-ACP:NADP+ oxidoreductase (rxn05368_c), EC 1.1.1.0
   8-methyl-3-oxo-decanoyl-ACP ⇌ 8-methyl-3-hydroxy-decanoyl-ACP  (cytosol)
   Genes: AAA044N04_CDS_2563 or AAA044N04_CDS_2520